One subsystem of ecModel (SysBioChalmers/EnzymeConstrained_humanModels), a genome-scale metabolic model of Homo sapiens: 230 reactions and 96 genes (part 1 of 2).

reaction | equation | compartment | EC | gene rule | PMID
HMR_8224 | acetyl-CoA + GD3 => 9-O-acetylated-GD3 + CoA | cytosol | - | SLC33A1 | -
HMR_8226 | acetyl-CoA + GD3 => 9-O-acetylated-GD3 + CoA | Golgi apparatus | - | SLC33A1 | -
HMR_8227 | acetyl-CoA + GT3 => 9-O-acetylated-GT3 + CoA | cytosol | - | SLC33A1 | -
(No1) | H+ [cytosol] + palmitoyl-CoA [cytosol] + serine [cytosol] + 0.00024155 prot_O15269 [extracellular] + 0.00024155 prot_O15270 [extracellular] + 0.00024155 prot_Q9NUV7 [extracellular] => 3-dehydrosphinganine [cytosol] + CO2 [cytosol] + CoA [cytosol] | several | - | SPTLC1 and SPTLC2 and SPTLC3 | -
(No1) | 3-dehydrosphinganine [cytosol] + H+ [cytosol] + NADPH [cytosol] + 0.00025961 prot_Q06136 [extracellular] => NADP+ [cytosol] + sphinganine [cytosol] | several | - | KDSR | -
(arm) | ATP + sphinganine => pmet_HMR_0744 | cytosol | - | SPHK2 or DBP | -
(No1) | pmet_HMR_0744 [cytosol] + 0.0065053 prot_Q9NRA0 [extracellular] => ADP [cytosol] + H+ [cytosol] + sphinganine-1-phosphate [cytosol] | several | - | SPHK2 | -
(arm) | H2O + sphinganine-1-phosphate => pmet_HMR_0746 | cytosol | - | PLPP1 or LPIN2 or LPIN3 or LPIN1 or PLPP2 or PLPP3 | -
(No1) | pmet_HMR_0746 [cytosol] + 7.8468e-07 prot_O14494 [extracellular] => Pi [cytosol] + sphinganine [cytosol] | several | - | PLPP1 | -
(arm) | acyl-CoA-LD-SM pool + sphinganine => pmet_HMR_0750 | cytosol | - | CERS5 or CERS2 or CERS6 | -
(No1) | pmet_HMR_0750 [cytosol] + 0.0046922 prot_Q8N5B7 [extracellular] => CoA [cytosol] + dihydroceramide pool [cytosol] + H+ [cytosol] | several | - | CERS5 | -
(arm) | dihydroceramide pool + H+ + NADPH + O2 => pmet_HMR_0715 | cytosol | - | DEGS1 or DEGS2 | -
(No1) | pmet_HMR_0715 [cytosol] + 0.00079365 prot_O15121 [extracellular] => H2O [cytosol] + NADP+ [cytosol] + phytoceramide pool [cytosol] | several | - | DEGS1 | -
(arm) | H+ + H2O + phytoceramide pool => pmet_HMR_0716 | cytosol | - | ACER3 or ASAH1 or ACER2 | -
(No1) | 1.6614e-07 prot_Q9NUN7 [extracellular] + pmet_HMR_0716 [cytosol] => fatty acid-LD-SM pool [cytosol] + phytosphingosine [cytosol] | several | - | ACER3 | -
(reversible) (arm) | fatty acid-LD-SM pool + sphinganine => pmet_HMR_0753_REV | cytosol | - | ACER3 or ASAH1 or ACER2 | -
(reversible) (No1) | 1.6614e-07 prot_Q9NUN7 [extracellular] + pmet_HMR_0753_REV [cytosol] => dihydroceramide pool [cytosol] + H+ [cytosol] + H2O [cytosol] | several | - | ACER3 | -
(arm) | dihydroceramide pool + H+ + H2O => pmet_HMR_0753 | cytosol | - | ACER3 or ASAH1 or ACER2 | -
(No1) | 1.6614e-07 prot_Q9NUN7 [extracellular] + pmet_HMR_0753 [cytosol] => fatty acid-LD-SM pool [cytosol] + sphinganine [cytosol] | several | - | ACER3 | -
(No2) | 3.0466e-05 prot_Q13510 [extracellular] + pmet_HMR_0753 [cytosol] => fatty acid-LD-SM pool [cytosol] + sphinganine [cytosol] | several | - | ASAH1 | -
(No3) | 3.0466e-05 prot_Q5QJU3 [extracellular] + pmet_HMR_0753 [cytosol] => fatty acid-LD-SM pool [cytosol] + sphinganine [cytosol] | several | - | ACER2 | -
(arm) | dihydroceramide pool + H+ + NADPH + O2 => pmet_HMR_0754 | cytosol | - | DEGS1 or DEGS2 | -
(No1) | 0.00079365 prot_O15121 [extracellular] + pmet_HMR_0754 [cytosol] => ceramide pool [cytosol] + 2 H2O [cytosol] + NADP+ [cytosol] | several | - | DEGS1 | -
(arm) | ceramide pool + PC-LD pool => pmet_HMR_0736 | cytosol | - | SGMS2 or SGMS1 | -
(No1) | 0.00017921 prot_Q8NHU3 [extracellular] + pmet_HMR_0736 [cytosol] => 1,2-diacylglycerol-LD-TAG pool [cytosol] + SM pool [cytosol] | several | - | SGMS2 | -
Sphingomyelin Deacylase | H2O + SM pool => sphingosylphosphorylcholine + R Total | cytosol | - | - | -
(arm) | H2O + sphingosylphosphorylcholine => pmet_HMR_8246 | cytosol | - | SMPD3 or SMPD2 or SMPD4 | -
(No1) | 6.193e-07 prot_Q9NY59 [extracellular] + pmet_HMR_8246 [cytosol] => H+ [cytosol] + phosphocholine [cytosol] + sphingosine [cytosol] | several | - | SMPD3 | -
(arm) | ATP + sphingosine => pmet_HMR_0773 | cytosol | - | SPHK2 or DBP | -
(No1) | 0.0065053 prot_Q9NRA0 [extracellular] + pmet_HMR_0773 [cytosol] => ADP [cytosol] + H+ [cytosol] + sphingosine-1-phosphate [cytosol] | several | - | SPHK2 | -
(arm) | H2O + sphingosine-1-phosphate => pmet_HMR_0775 | cytosol | - | PLPP1 or LPIN2 or LPIN3 or LPIN1 or PLPP2 or PLPP3 | -
(No1) | 7.8468e-07 prot_O14494 [extracellular] + pmet_HMR_0775 [cytosol] => Pi [cytosol] + sphingosine [cytosol] | several | - | PLPP1 | -
(No2) | 7.8468e-07 prot_Q92539 [extracellular] + pmet_HMR_0775 [cytosol] => Pi [cytosol] + sphingosine [cytosol] | several | - | LPIN2 | -
(No3) | 7.8468e-07 prot_Q9BQK8 [extracellular] + pmet_HMR_0775 [cytosol] => Pi [cytosol] + sphingosine [cytosol] | several | - | LPIN3 | -
(No4) | 7.8468e-07 prot_Q14693 [extracellular] + pmet_HMR_0775 [cytosol] => Pi [cytosol] + sphingosine [cytosol] | several | - | LPIN1 | -
(No5) | 7.8468e-07 prot_O43688 [extracellular] + pmet_HMR_0775 [cytosol] => Pi [cytosol] + sphingosine [cytosol] | several | - | PLPP2 | -
(No6) | 7.8468e-07 prot_O14495 [extracellular] + pmet_HMR_0775 [cytosol] => Pi [cytosol] + sphingosine [cytosol] | several | - | PLPP3 | -
(No1) | sphingosine-1-phosphate [cytosol] + 4.6529e-06 prot_O95470 [extracellular] => ethanolamine-phosphate [cytosol] + hexadecenal [cytosol] | several | - | SGPL1 | -
(No1) | ethanolamine-phosphate [cytosol] + hexadecanal [cytosol] + 4.6529e-06 prot_O95470 [extracellular] => sphinganine-1-phosphate [cytosol] | several | - | SGPL1 | -
HMR_0781 | H+ + hexadecenal + NADPH => hexadecanal + NADP+ | cytosol | 1.3.1.27 | - | -
(No2) | 0.0065053 prot_Q10586 [extracellular] + pmet_HMR_0773 [cytosol] => ADP [cytosol] + H+ [cytosol] + sphingosine-1-phosphate [cytosol] | several | - | DBP | -
(No2) | 6.193e-07 prot_O60906 [extracellular] + pmet_HMR_8246 [cytosol] => H+ [cytosol] + phosphocholine [cytosol] + sphingosine [cytosol] | several | - | SMPD2 | -
(No3) | 6.193e-07 prot_Q9NXE4 [extracellular] + pmet_HMR_8246 [cytosol] => H+ [cytosol] + phosphocholine [cytosol] + sphingosine [cytosol] | several | - | SMPD4 | -
(arm) | H2O + SM pool => pmet_HMR_0795 | cytosol | - | SMPD3 or SMPD2 or SMPD4 | -
(No1) | pmet_HMR_0795 [cytosol] + 6.193e-07 prot_Q9NY59 [extracellular] => ceramide pool [cytosol] + H+ [cytosol] + phosphocholine [cytosol] | several | - | SMPD3 | -
(arm) | ceramide pool + CoA + H+ => pmet_HMR_0758 | cytosol | - | CERS5 or CERS2 or CERS6 | -
(No1) | 0.0046922 prot_Q8N5B7 [extracellular] + pmet_HMR_0758 [cytosol] => acyl-CoA-LD-SM pool [cytosol] + sphingosine [cytosol] | several | - | CERS5 | -
(No2) | 0.0046922 prot_Q96G23 [extracellular] + pmet_HMR_0758 [cytosol] => acyl-CoA-LD-SM pool [cytosol] + sphingosine [cytosol] | several | - | CERS2 | -
(No3) | 0.0046922 prot_Q6ZMG9 [extracellular] + pmet_HMR_0758 [cytosol] => acyl-CoA-LD-SM pool [cytosol] + sphingosine [cytosol] | several | - | CERS6 | -
(No1) | ATP [cytosol] + ceramide pool [cytosol] + 0.00029219 prot_Q8TCT0 [extracellular] => ADP [cytosol] + ceramide-1P pool [cytosol] + H+ [cytosol] | several | - | CERK | -
(arm) | ceramide-1P pool + H2O => pmet_HMR_0767 | cytosol | - | PLPP1 or LPIN2 or PLPPR2 or LPIN3 or LPIN1 or PLPP2 or PLPP5 or PLPP3 | -
(No1) | 7.8468e-07 prot_O14494 [extracellular] + pmet_HMR_0767 [cytosol] => ceramide pool [cytosol] + Pi [cytosol] | several | - | PLPP1 | -
(No1) | ceramide pool [cytosol] + UDP-glucose [cytosol] + 0.10322 prot_Q16739 [extracellular] => glucosylceramide pool [cytosol] + H+ [cytosol] + UDP [cytosol] | several | - | UGCG | -
(arm) | glucosylceramide pool + H2O => pmet_HMR_0762 | cytosol | - | GBA2 or GBA1 | -
(No1) | pmet_HMR_0762 [cytosol] + 7.9365e-06 prot_Q9HCG7 [extracellular] => ceramide pool [cytosol] + glucose [cytosol] | several | - | GBA2 | -
(No2) | pmet_HMR_0762 [cytosol] + 7.9365e-06 prot_P04062 [extracellular] => ceramide pool [cytosol] + glucose [cytosol] | several | - | GBA1 | -
(No2) | 7.8468e-07 prot_Q92539 [extracellular] + pmet_HMR_0767 [cytosol] => ceramide pool [cytosol] + Pi [cytosol] | several | - | LPIN2 | -
(No3) | pmet_HMR_0767 [cytosol] + 7.8468e-07 prot_Q96GM1 [extracellular] => ceramide pool [cytosol] + Pi [cytosol] | several | - | PLPPR2 | -
(No4) | 7.8468e-07 prot_Q9BQK8 [extracellular] + pmet_HMR_0767 [cytosol] => ceramide pool [cytosol] + Pi [cytosol] | several | - | LPIN3 | -
(No5) | 7.8468e-07 prot_Q14693 [extracellular] + pmet_HMR_0767 [cytosol] => ceramide pool [cytosol] + Pi [cytosol] | several | - | LPIN1 | -
(No6) | 7.8468e-07 prot_O43688 [extracellular] + pmet_HMR_0767 [cytosol] => ceramide pool [cytosol] + Pi [cytosol] | several | - | PLPP2 | -
(No7) | pmet_HMR_0767 [cytosol] + 7.8468e-07 prot_Q8NEB5 [extracellular] => ceramide pool [cytosol] + Pi [cytosol] | several | - | PLPP5 | -
(No8) | 7.8468e-07 prot_O14495 [extracellular] + pmet_HMR_0767 [cytosol] => ceramide pool [cytosol] + Pi [cytosol] | several | - | PLPP3 | -
(No2) | pmet_HMR_0795 [cytosol] + 6.193e-07 prot_O60906 [extracellular] => ceramide pool [cytosol] + H+ [cytosol] + phosphocholine [cytosol] | several | - | SMPD2 | -
(No3) | pmet_HMR_0795 [cytosol] + 6.193e-07 prot_Q9NXE4 [extracellular] => ceramide pool [cytosol] + H+ [cytosol] + phosphocholine [cytosol] | several | - | SMPD4 | -
(No2) | 0.00017921 prot_Q86VZ5 [extracellular] + pmet_HMR_0736 [cytosol] => 1,2-diacylglycerol-LD-TAG pool [cytosol] + SM pool [cytosol] | several | - | SGMS1 | -
(No2) | 9.6106e-06 prot_Q6QHC5 [extracellular] + pmet_HMR_0754 [cytosol] => ceramide pool [cytosol] + 2 H2O [cytosol] + NADP+ [cytosol] | several | - | DEGS2 | -
(arm) | dihydroceramide pool + NADP+ => pmet_HMR_8219 | cytosol | - | DEGS1 or DEGS2 | -
(No1) | 0.00079365 prot_O15121 [extracellular] + pmet_HMR_8219 [cytosol] => ceramide pool [cytosol] + H+ [cytosol] + NADPH [cytosol] | several | - | DEGS1 | -
(No2) | 9.6106e-06 prot_Q6QHC5 [extracellular] + pmet_HMR_8219 [cytosol] => ceramide pool [cytosol] + H+ [cytosol] + NADPH [cytosol] | several | - | DEGS2 | -
(arm) | dihydroceramide pool + FAD => pmet_HMR_8220 | cytosol | - | DEGS1 or DEGS2 | -
(No1) | 0.00079365 prot_O15121 [extracellular] + pmet_HMR_8220 [cytosol] => ceramide pool [cytosol] + FADH2 [cytosol] | several | - | DEGS1 | -
(No2) | 9.6106e-06 prot_Q6QHC5 [extracellular] + pmet_HMR_8220 [cytosol] => ceramide pool [cytosol] + FADH2 [cytosol] | several | - | DEGS2 | -
(reversible) (No2) | 3.0466e-05 prot_Q13510 [extracellular] + pmet_HMR_0753_REV [cytosol] => dihydroceramide pool [cytosol] + H+ [cytosol] + H2O [cytosol] | several | - | ASAH1 | -
(reversible) (No3) | 3.0466e-05 prot_Q5QJU3 [extracellular] + pmet_HMR_0753_REV [cytosol] => dihydroceramide pool [cytosol] + H+ [cytosol] + H2O [cytosol] | several | - | ACER2 | -
(No2) | pmet_HMR_0716 [cytosol] + 3.0466e-05 prot_Q13510 [extracellular] => fatty acid-LD-SM pool [cytosol] + phytosphingosine [cytosol] | several | - | ASAH1 | -
(No3) | pmet_HMR_0716 [cytosol] + 3.0466e-05 prot_Q5QJU3 [extracellular] => fatty acid-LD-SM pool [cytosol] + phytosphingosine [cytosol] | several | - | ACER2 | -
(No2) | pmet_HMR_0715 [cytosol] + 9.6106e-06 prot_Q6QHC5 [extracellular] => H2O [cytosol] + NADP+ [cytosol] + phytoceramide pool [cytosol] | several | - | DEGS2 | -
(No2) | pmet_HMR_0750 [cytosol] + 0.0046922 prot_Q96G23 [extracellular] => CoA [cytosol] + dihydroceramide pool [cytosol] + H+ [cytosol] | several | - | CERS2 | -
(No3) | pmet_HMR_0750 [cytosol] + 0.0046922 prot_Q6ZMG9 [extracellular] => CoA [cytosol] + dihydroceramide pool [cytosol] + H+ [cytosol] | several | - | CERS6 | -
(No2) | pmet_HMR_0746 [cytosol] + 7.8468e-07 prot_Q92539 [extracellular] => Pi [cytosol] + sphinganine [cytosol] | several | - | LPIN2 | -
(No3) | pmet_HMR_0746 [cytosol] + 7.8468e-07 prot_Q9BQK8 [extracellular] => Pi [cytosol] + sphinganine [cytosol] | several | - | LPIN3 | -
(No4) | pmet_HMR_0746 [cytosol] + 7.8468e-07 prot_Q14693 [extracellular] => Pi [cytosol] + sphinganine [cytosol] | several | - | LPIN1 | -
(No5) | pmet_HMR_0746 [cytosol] + 7.8468e-07 prot_O43688 [extracellular] => Pi [cytosol] + sphinganine [cytosol] | several | - | PLPP2 | -
(No6) | pmet_HMR_0746 [cytosol] + 7.8468e-07 prot_O14495 [extracellular] => Pi [cytosol] + sphinganine [cytosol] | several | - | PLPP3 | -
(No2) | pmet_HMR_0744 [cytosol] + 0.0065053 prot_Q10586 [extracellular] => ADP [cytosol] + H+ [cytosol] + sphinganine-1-phosphate [cytosol] | several | - | DBP | -
(arm) | H2O + sphingosine-1-phosphate => pmet_HMR_0783 | extracellular | - | PLPP1 or PLPP2 or PLPP3 | -
(No1) | 7.8468e-07 prot_O14494 + pmet_HMR_0783 => Pi + sphingosine | extracellular | - | PLPP1 | -
(No2) | 7.8468e-07 prot_O43688 + pmet_HMR_0783 => Pi + sphingosine | extracellular | - | PLPP2 | -
(No3) | 7.8468e-07 prot_O14495 + pmet_HMR_0783 => Pi + sphingosine | extracellular | - | PLPP3 | -
(No1) | glucosylceramide pool [Golgi apparatus] + UDP-galactose [Golgi apparatus] + 0.0015694 prot_Q9Y2A9 [extracellular] => H+ [Golgi apparatus] + LacCer pool [Golgi apparatus] + UDP [Golgi apparatus] | several | - | B3GNT3 | -
(No1) | LacCer pool [Golgi apparatus] + UDP-galactose [Golgi apparatus] + 4444.44 prot_Q9NPC4 [extracellular] => globotriaosylceramide [Golgi apparatus] + H+ [Golgi apparatus] + UDP [Golgi apparatus] | several | - | A4GALT | -
(No1) | globotriaosylceramide [Golgi apparatus] + UDP-N-acetyl-D-galactosamine [Golgi apparatus] + 0.24582 prot_O75752 [extracellular] => globoside [Golgi apparatus] + H+ [Golgi apparatus] + UDP [Golgi apparatus] | several | - | B3GALNT1 | -
(No1) | globoside [Golgi apparatus] + UDP-galactose [Golgi apparatus] + 5.4616e-08 prot_Q9Y2C3 [extracellular] => galactosylgloboside [Golgi apparatus] + H+ [Golgi apparatus] + UDP [Golgi apparatus] | several | - | B3GALT5 | -
(No1) | galactosylgloboside [Golgi apparatus] + UDP-N-acetylglucosamine [Golgi apparatus] + 0.0015694 prot_Q9Y2A9 [extracellular] => glcnac-gal-globoside [Golgi apparatus] + H+ [Golgi apparatus] + UDP [Golgi apparatus] | several | - | B3GNT3 | -
(No1) | glcnac-gal-globoside [Golgi apparatus] + UDP-galactose [Golgi apparatus] + 0.0015694 prot_Q9Y2A9 [extracellular] => gal-glcnac-gal-globoside [Golgi apparatus] + H+ [Golgi apparatus] + UDP [Golgi apparatus] | several | - | B3GNT3 | -
(arm) | CMP-N-acetylneuraminate + galactosylgloboside => pmet_HMR_8155 | Golgi apparatus | - | ST3GAL1 or ST3GAL4 or ST3GAL2 | -
(No1) | 8.6806e-06 prot_Q11201 [extracellular] + pmet_HMR_8155 [Golgi apparatus] => CMP [Golgi apparatus] + H+ [Golgi apparatus] + sialyl-galactosylgloboside [Golgi apparatus] | several | - | ST3GAL1 | -
(No2) | 0.00047081 prot_Q11206 [extracellular] + pmet_HMR_8155 [Golgi apparatus] => CMP [Golgi apparatus] + H+ [Golgi apparatus] + sialyl-galactosylgloboside [Golgi apparatus] | several | - | ST3GAL4 | -
(No3) | 8.6806e-06 prot_Q16842 [extracellular] + pmet_HMR_8155 [Golgi apparatus] => CMP [Golgi apparatus] + H+ [Golgi apparatus] + sialyl-galactosylgloboside [Golgi apparatus] | several | - | ST3GAL2 | -
(arm) | galactosylgloboside + GDP-L-fucose => pmet_HMR_8221 | Golgi apparatus | - | FUT1 or FUT2 | -
(No1) | pmet_HMR_8221 [Golgi apparatus] + 2.6558e-08 prot_P19526 [extracellular] => fucosyl-galactosylgloboside [Golgi apparatus] + GDP [Golgi apparatus] + H+ [Golgi apparatus] | several | - | FUT1 | -
(No2) | pmet_HMR_8221 [Golgi apparatus] + 0.039683 prot_Q10981 [extracellular] => fucosyl-galactosylgloboside [Golgi apparatus] + GDP [Golgi apparatus] + H+ [Golgi apparatus] | several | - | FUT2 | -
(No1) | globoside [Golgi apparatus] + N-acetylgalactosamine [Golgi apparatus] + 0.0015694 prot_Q9Y2A9 [extracellular] => beta-GalNAc-globoside [Golgi apparatus] + H2O [Golgi apparatus] | several | - | B3GNT3 | -
(No1) | globoside [Golgi apparatus] + UDP-N-acetyl-D-galactosamine [Golgi apparatus] + 8.0051e-05 prot_Q8N5D6 [extracellular] => alpha-GalNAc-globoside [Golgi apparatus] + H+ [Golgi apparatus] + UDP [Golgi apparatus] | several | - | GBGT1 | -
(No1) | globotriaosylceramide [Golgi apparatus] + UDP-galactose [Golgi apparatus] + 0.0015694 prot_Q9Y2A9 [extracellular] => galthcrm heparan sulfate [Golgi apparatus] + H+ [Golgi apparatus] + UDP [Golgi apparatus] | several | - | B3GNT3 | -
(No1) | galthcrm heparan sulfate [Golgi apparatus] + UDP-galactose [Golgi apparatus] + 0.0015694 prot_Q9Y2A9 [extracellular] => galgalthcrm heparan sulfate [Golgi apparatus] + H+ [Golgi apparatus] + UDP [Golgi apparatus] | several | - | B3GNT3 | -
(No1) | galgalthcrm heparan sulfate [Golgi apparatus] + UDP-galactose [Golgi apparatus] + 0.0015694 prot_Q9Y2A9 [extracellular] => galgalgalthcrm heparan sulfate [Golgi apparatus] + H+ [Golgi apparatus] + UDP [Golgi apparatus] | several | - | B3GNT3 | -
(No1) | LacCer pool [Golgi apparatus] + UDP-N-acetyl-D-galactosamine [Golgi apparatus] + 3.0418e-08 prot_Q00973 [extracellular] => GA2 [Golgi apparatus] + H+ [Golgi apparatus] + UDP [Golgi apparatus] | several | - | B4GALNT1 | -
(No1) | GA2 [Golgi apparatus] + UDP-galactose [Golgi apparatus] + 5.4616e-08 prot_O96024 [extracellular] => GA1 [Golgi apparatus] + H+ [Golgi apparatus] + UDP [Golgi apparatus] | several | - | B3GALT4 | -
(arm) | CMP-N-acetylneuraminate + GA1 => pmet_HMR_8167 | Golgi apparatus | - | ST3GAL1 or ST3GAL4 or ST3GAL2 | -
(No1) | 8.6806e-06 prot_Q11201 [extracellular] + pmet_HMR_8167 [Golgi apparatus] => CMP [Golgi apparatus] + GM1b [Golgi apparatus] + H+ [Golgi apparatus] | several | - | ST3GAL1 | -
(arm) | CMP-N-acetylneuraminate + GM1b => pmet_HMR_8168 | Golgi apparatus | - | ST6GALNAC4 or ST6GALNAC6 | -
(No1) | pmet_HMR_8168 [Golgi apparatus] + 0.00047081 prot_Q9H4F1 [extracellular] => CMP [Golgi apparatus] + GD1alpha [Golgi apparatus] + H+ [Golgi apparatus] | several | - | ST6GALNAC4 | -
(No2) | pmet_HMR_8168 [Golgi apparatus] + 0.00047081 prot_Q969X2 [extracellular] => CMP [Golgi apparatus] + GD1alpha [Golgi apparatus] + H+ [Golgi apparatus] | several | - | ST6GALNAC6 | -
(No2) | 0.00047081 prot_Q11206 [extracellular] + pmet_HMR_8167 [Golgi apparatus] => CMP [Golgi apparatus] + GM1b [Golgi apparatus] + H+ [Golgi apparatus] | several | - | ST3GAL4 | -
(No3) | 8.6806e-06 prot_Q16842 [extracellular] + pmet_HMR_8167 [Golgi apparatus] => CMP [Golgi apparatus] + GM1b [Golgi apparatus] + H+ [Golgi apparatus] | several | - | ST3GAL2 | -
(No1) | CMP-N-acetylneuraminate [Golgi apparatus] + GA2 [Golgi apparatus] + 0.00047081 prot_Q9UJ37 [extracellular] => CMP [Golgi apparatus] + GM2alpha [Golgi apparatus] + H+ [Golgi apparatus] | several | - | ST6GALNAC2 | -
(No1) | GM2alpha [Golgi apparatus] + UDP-galactose [Golgi apparatus] + 0.0015694 prot_Q9Y2A9 [extracellular] => GM1alpha [Golgi apparatus] + H+ [Golgi apparatus] + UDP [Golgi apparatus] | several | - | B3GNT3 | -
(No1) | CMP-N-acetylneuraminate [Golgi apparatus] + LacCer pool [Golgi apparatus] + 0.45929 prot_Q9UNP4 [extracellular] => CMP [Golgi apparatus] + GM3 [Golgi apparatus] + H+ [Golgi apparatus] | several | - | ST3GAL5 | -
(No1) | GM3 [Golgi apparatus] + UDP-N-acetyl-D-galactosamine [Golgi apparatus] + 3.0418e-08 prot_Q00973 [extracellular] => GM2 [Golgi apparatus] + UDP [Golgi apparatus] | several | - | B4GALNT1 | -
(No1) | GM2 [Golgi apparatus] + UDP-galactose [Golgi apparatus] + 5.4616e-08 prot_O96024 [extracellular] => GM1 [Golgi apparatus] + UDP [Golgi apparatus] | several | - | B3GALT4 | -
(arm) | CMP-N-acetylneuraminate + GM1 => pmet_HMR_8188 | Golgi apparatus | - | ST3GAL1 or ST3GAL4 or ST3GAL2 | -
(No1) | 8.6806e-06 prot_Q11201 [extracellular] + pmet_HMR_8188 [Golgi apparatus] => CMP [Golgi apparatus] + GD1a [Golgi apparatus] | several | - | ST3GAL1 | -
(No1) | CMP-N-acetylneuraminate [Golgi apparatus] + GD1a [Golgi apparatus] + 0.00047081 prot_Q969X2 [extracellular] => CMP [Golgi apparatus] + GT1aalpha [Golgi apparatus] + H+ [Golgi apparatus] | several | - | ST6GALNAC6 | -
(No2) | 0.00047081 prot_Q11206 [extracellular] + pmet_HMR_8188 [Golgi apparatus] => CMP [Golgi apparatus] + GD1a [Golgi apparatus] | several | - | ST3GAL4 | -
(No3) | 8.6806e-06 prot_Q16842 [extracellular] + pmet_HMR_8188 [Golgi apparatus] => CMP [Golgi apparatus] + GD1a [Golgi apparatus] | several | - | ST3GAL2 | -
(No1) | CMP-N-acetylneuraminate [Golgi apparatus] + GD3 [Golgi apparatus] + 0.00047081 prot_O15466 [extracellular] => CMP [Golgi apparatus] + GT3 [Golgi apparatus] + H+ [Golgi apparatus] | several | - | ST8SIA5 | -
HMR_8228 | acetyl-CoA + GT3 => 9-O-acetylated-GT3 + CoA | Golgi apparatus | - | SLC33A1 | -
(No1) | GT3 [Golgi apparatus] + UDP-N-acetyl-D-galactosamine [Golgi apparatus] + 3.0418e-08 prot_Q00973 [extracellular] => GT2 [Golgi apparatus] + H+ [Golgi apparatus] + UDP [Golgi apparatus] | several | - | B4GALNT1 | -
(No1) | GT2 [Golgi apparatus] + UDP-galactose [Golgi apparatus] + 5.4616e-08 prot_O96024 [extracellular] => GT1c [Golgi apparatus] + H+ [Golgi apparatus] + UDP [Golgi apparatus] | several | - | B3GALT4 | -
(No1) | GD3 [Golgi apparatus] + UDP-N-acetyl-D-galactosamine [Golgi apparatus] + 3.0418e-08 prot_Q00973 [extracellular] => GD2 [Golgi apparatus] + H+ [Golgi apparatus] + UDP [Golgi apparatus] | several | - | B4GALNT1 | -

Subsystem: Sphingolipid metabolism